Metabolic pathways - Tolumonas auensis (part 6 of 7)
KEGG pathway tau01100
Organism: Tolumonas auensis (Prokaryotes > Bacteria > other Gammaproteobacteria > Tolumonas)
Projected from a reference pathway through KEGG orthologs, so not all of it need apply to this organism.

Further reactions
* IMP <=> Hypoxanthine. IMP + Diphosphate <=> Hypoxanthine + 5-Phospho-alpha-D-ribose 1-diphosphate (R01132, EC 2.4.2.8). Catalysed by hypoxanthine phosphoribosyltransferase: Tola_0812.
* IMP <=> GMP. IMP + Ammonia + NADP+ <=> GMP + NADPH + H+ (R01134, EC 1.7.1.7). Catalysed by GMP reductase: Tola_2494.
* Dimethylallyl diphosphate <=> tRNA containing 6-isopentenyladenosine. Dimethylallyl diphosphate + tRNA adenine <=> Diphosphate + tRNA containing 6-isopentenyladenosine (R01122, EC 2.5.1.75). Catalysed by tRNA dimethylallyltransferase: Tola_2386.
* 3-Methyl-2-oxobutanoic acid <=> L-Valine. L-Valine + Pyruvate <=> 3-Methyl-2-oxobutanoic acid + L-Alanine (R01215, EC 2.6.1.66). Catalysed by valine--pyruvate aminotransferase: Tola_0007; alanine-synthesizing transaminase: Tola_2689.
* 2-Oxobutanoate <=> Propanoyl-CoA. 2-Oxobutanoate + CoA <=> Propanoyl-CoA + Formate (R06987, EC 2.3.1.54). Catalysed by formate C-acetyltransferase: Tola_0881.
* alpha-D-Glucose <=> D-Fructose (R00878, EC 5.3.1.5). Catalysed by xylose isomerase: Tola_1944.
* D-Fructose <=> D-Fructose 6-phosphate. ATP + D-Fructose <=> ADP + D-Fructose 6-phosphate (R00760, EC 2.7.1.4). Catalysed by fructokinase: Tola_0046.
* D-Fructose 1-phosphate <=> D-Fructose 1,6-bisphosphate. ATP + D-Fructose 1-phosphate <=> ADP + D-Fructose 1,6-bisphosphate (R13203, EC 2.7.1.56). Catalysed by 1-phosphofructokinase: Tola_0287.
* D-Fructose <=> D-Fructose 1-phosphate. Protein N(pi)-phospho-L-histidine + D-Fructose <=> Protein histidine + D-Fructose 1-phosphate (R03232, EC 2.7.1.202). Catalysed by fructose PTS system EIIB component: Tola_0444; fructose PTS system EIIBC or EIIC component: Tola_0286, Tola_0443, Tola_1899.
* alpha-D-Glucose <=> beta-D-Glucose (R01602, EC 5.1.3.3). Catalysed by aldose 1-epimerase: Tola_2632.
* beta-D-Glucose <=> beta-D-Glucose 6-phosphate. ATP + beta-D-Glucose <=> ADP + beta-D-Glucose 6-phosphate (R01600, EC 2.7.1.2). Catalysed by glucokinase: Tola_1021; glucokinase: Tola_1900.
* beta-D-Glucose <=> beta-D-Glucose 6-phosphate. Polyphosphate + beta-D-Glucose <=> Polyphosphate + beta-D-Glucose 6-phosphate (R02187, EC 2.7.1.63). Catalysed by polyphosphate glucokinase: Tola_2392.
* alpha-D-Glucose 6-phosphate <=> alpha-D-Glucose. Protein N(pi)-phospho-L-histidine + D-Glucose <=> Protein histidine + alpha-D-Glucose 6-phosphate (R02738, EC 2.7.1.199). Catalysed by sugar PTS system EIIA component: Tola_0624; glucose PTS system EIICB or EIICBA component: Tola_0836, Tola_0838, Tola_1036; glucose PTS system EIICBA or EIICB component: Tola_1976.
* CTP <=> CMP. CTP + H2O <=> CMP + Diphosphate (R00515, EC 3.6.1.9, 3.6.1.-). Catalysed by nucleoside triphosphate diphosphatase: Tola_2744; nucleoside triphosphate pyrophosphatase: Tola_0256.
* CMP <=> Cytosine. CMP + H2O <=> Cytosine + D-Ribose 5-phosphate (R00510, EC 3.2.2.10). Catalysed by pyrimidine/purine-5'-nucleotide nucleosidase: Tola_0491.
* CMP <=> Cytidine. CMP + H2O <=> Cytidine + Orthophosphate (R00511, EC 3.1.3.5, 3.1.3.-). Catalysed by 5'-nucleotidase: Tola_0807; 5'/3'-nucleotidase: Tola_2737; pyrimidine 5'-nucleotidase: Tola_1065.
* Cytidine <=> Uridine. Cytidine + H2O <=> Uridine + Ammonia (R01878, EC 3.5.4.5). Catalysed by cytidine deaminase: Tola_0163.
* Cytidine <=> Cytosine. Cytidine + Orthophosphate <=> Cytosine + alpha-D-Ribose 1-phosphate (R02296, EC 2.4.2.2). Catalysed by purine/pyrimidine-nucleoside phosphorylase: Tola_0192.
* CMP <=> Cytidine. ATP + Cytidine <=> ADP + CMP (R00513, EC 2.7.1.48). Catalysed by uridine kinase: Tola_1529.
* CMP <=> Cytidine. UTP + Cytidine <=> UDP + CMP (R00516). Catalysed by uridine kinase: Tola_1529.
* CMP <=> Cytidine. GTP + Cytidine <=> GDP + CMP (R00517, EC 2.7.1.48). Catalysed by uridine kinase: Tola_1529.
* CMP <=> Cytidine. dATP + Cytidine <=> dADP + CMP (R01548). Catalysed by uridine kinase: Tola_1529.
* CMP <=> Cytidine. dGTP + Cytidine <=> dGDP + CMP (R02091). Catalysed by uridine kinase: Tola_1529.
* CMP <=> Cytidine. dCTP + Cytidine <=> dCDP + CMP (R02371). Catalysed by uridine kinase: Tola_1529.
* CMP <=> Cytidine. dUTP + Cytidine <=> dUDP + CMP (R02372). Catalysed by uridine kinase: Tola_1529.
* CDP <=> CMP. ATP + CMP <=> ADP + CDP (R00512, EC 2.7.4.25). Catalysed by CMP/dCMP kinase: Tola_1558.
* dCTP <=> dUTP. dCTP + H2O <=> dUTP + Ammonia (R02325, EC 3.5.4.13). Catalysed by dCTP deaminase: Tola_1528.
* dUDP <=> dUMP. ATP + dUMP <=> ADP + dUDP (R02098, EC 2.7.4.9). Catalysed by dTMP kinase: Tola_2187.
* dUTP <=> UTP. UTP + Formate <=> dUTP + CO2 + H2O (R11635, EC 1.1.98.6). Catalysed by ribonucleoside-triphosphate reductase (formate): Tola_0418.
* CTP <=> dCTP. CTP + Formate <=> dCTP + CO2 + H2O (R11636, EC 1.1.98.6). Catalysed by ribonucleoside-triphosphate reductase (formate): Tola_0418.
* Glutaconyl-1-CoA <=> Crotonoyl-CoA. Glutaconyl-1-CoA <=> Crotonoyl-CoA + CO2 (R03028, EC 1.3.8.6, 7.2.4.5). Catalysed by carboxybiotin decarboxylase: Tola_0402.
* D-Lysine <=> 6-Amino-2-oxohexanoate. D-Lysine + 2-Oxo acid <=> 6-Amino-2-oxohexanoate + D-Amino acid (R02851, EC 2.6.1.21). Catalysed by D-alanine transaminase: Tola_0563.
* L-Serine <=> Dehydroalanine. L-Serine <=> Dehydroalanine + H2O (R00590, EC 4.3.1.17). Catalysed by L-serine dehydratase: Tola_0442; L-serine/L-threonine ammonia-lyase: Tola_1497.
* L-Serine <=> 5,10-Methylenetetrahydromethanopterin. L-Serine + 5,6,7,8-Tetrahydromethanopterin <=> 5,10-Methylenetetrahydromethanopterin + Glycine + H2O (R09099, EC 2.1.2.1). Catalysed by glycine hydroxymethyltransferase: Tola_2527.
* D-Glycerate <=> 2-Hydroxy-3-oxopropanoate. D-Glycerate + NAD+ <=> 2-Hydroxy-3-oxopropanoate + NADH + H+ (R01745, EC 1.1.1.60). Catalysed by 2-hydroxy-3-oxopropionate reductase: Tola_2580.
* D-Glycerate <=> 2-Hydroxy-3-oxopropanoate. D-Glycerate + NADP+ <=> 2-Hydroxy-3-oxopropanoate + NADPH + H+ (R01747, EC 1.1.1.60). Catalysed by 2-hydroxy-3-oxopropionate reductase: Tola_2580.
* N-Acetyl-D-glucosamine <=> N-Acetyl-alpha-D-glucosamine 1-phosphate. N-Acetyl-D-glucosamine + ATP <=> N-Acetyl-alpha-D-glucosamine 1-phosphate + ADP (R08968, EC 2.7.1.162, 2.7.1.-). Catalysed by N-acetylmuramate 1-kinase: Tola_2366.
* Chitobiose <=> N-Acetyl-D-glucosamine. Chitobiose + H2O <=> 2 N-Acetyl-D-glucosamine (R00022, EC 3.2.1.52). Catalysed by beta-N-acetylhexosaminidase: Tola_1542.
* Uroporphyrinogen I <=> Coproporphyrinogen I. Uroporphyrinogen I <=> Coproporphyrinogen I + 4 CO2 (R04972, EC 4.1.1.37). Catalysed by uroporphyrinogen decarboxylase: Tola_2593.
* Heme <=> Heme O. Heme + H2O + trans,trans-Farnesyl diphosphate <=> Heme O + Diphosphate (R07411, EC 2.5.1.141). Catalysed by heme o synthase: Tola_2082.
* Hydroxyproline <=> L-1-Pyrroline-3-hydroxy-5-carboxylate. Hydroxyproline + NAD+ <=> L-1-Pyrroline-3-hydroxy-5-carboxylate + NADH + H+ (R03291, EC 1.5.1.2). Catalysed by pyrroline-5-carboxylate reductase: Tola_0964.
* Hydroxyproline <=> L-1-Pyrroline-3-hydroxy-5-carboxylate. Hydroxyproline + NADP+ <=> L-1-Pyrroline-3-hydroxy-5-carboxylate + NADPH + H+ (R03293, EC 1.5.1.2). Catalysed by pyrroline-5-carboxylate reductase: Tola_0964.
* alpha-D-Ribose 1-phosphate <=> D-Ribose 5-phosphate (R01057, EC 5.4.2.2, 5.4.2.7). Catalysed by phosphoglucomutase: Tola_0862; phosphopentomutase: Tola_2598.
* UMP <=> UTP. UTP + H2O <=> UMP + Diphosphate (R00662, EC 3.6.1.9, 3.6.1.-). Catalysed by nucleoside triphosphate diphosphatase: Tola_2744; nucleoside triphosphate pyrophosphatase: Tola_0256; UTP pyrophosphatase: Tola_1452.
* UMP <=> Uridine. UMP + H2O <=> Uridine + Orthophosphate (R00963, EC 3.1.3.5, 3.1.3.-). Catalysed by 5'-nucleotidase: Tola_0807; 5'/3'-nucleotidase: Tola_2737; pyrimidine 5'-nucleotidase: Tola_1065.
* UMP <=> Uracil. UMP + Diphosphate <=> Uracil + 5-Phospho-alpha-D-ribose 1-diphosphate (R00966, EC 2.4.2.9). Catalysed by uracil phosphoribosyltransferase: Tola_0917.
* UMP <=> Uridine. UTP + Uridine <=> UDP + UMP (R00967). Catalysed by uridine kinase: Tola_1529.
* UMP <=> Uridine. GTP + Uridine <=> GDP + UMP (R00968, EC 2.7.1.48). Catalysed by uridine kinase: Tola_1529.
* UMP <=> Uridine. ITP + Uridine <=> IDP + UMP (R00970). Catalysed by uridine kinase: Tola_1529.
* UMP <=> Uridine. dGTP + Uridine <=> dGDP + UMP (R01880). Catalysed by uridine kinase: Tola_1529.
* UMP <=> Uridine. dTTP + Uridine <=> dTDP + UMP (R02097). Catalysed by uridine kinase: Tola_1529.
* UMP <=> Uridine. dCTP + Uridine <=> dCDP + UMP (R02327). Catalysed by uridine kinase: Tola_1529.
* UMP <=> Uridine. dUTP + Uridine <=> dUDP + UMP (R02332). Catalysed by uridine kinase: Tola_1529.
* UMP <=> Uracil. UMP + H2O <=> Uracil + D-Ribose 5-phosphate (R12955, EC 3.2.2.10). Catalysed by pyrimidine/purine-5'-nucleotide nucleosidase: Tola_0491.
* Riboflavin <=> FMN. FMN + H2O <=> Riboflavin + Orthophosphate (R00548, EC 3.1.3.102). Catalysed by FMN hydrolase / 5-amino-6-(5-phospho-D-ribitylamino)uracil phosphatase: Tola_0235.
* Thiamin diphosphate <=> Thiamin monophosphate. Thiamin diphosphate + H2O <=> Thiamin monophosphate + Orthophosphate (R00615, EC 3.6.1.-). Catalysed by ribosome biogenesis GTPase / thiamine phosphate phosphatase: Tola_2488.
* Thiamin diphosphate <=> Thiamin triphosphate. Thiamin diphosphate + ADP <=> Thiamin triphosphate + AMP (R11319, EC 2.7.4.3). Catalysed by adenylate kinase: Tola_2213.
* Inositol 1-phosphate <=> myo-Inositol. Inositol 1-phosphate + H2O <=> myo-Inositol + Orthophosphate (R01185, EC 3.1.3.25). Catalysed by myo-inositol-1(or 4)-monophosphatase: Tola_2076.
* Menaquinone <=> Menaquinol. Menaquinone + H+ + NADH <=> Menaquinol + NAD+ (R02964, EC 1.6.5.2). Catalysed by NAD(P)H dehydrogenase (quinone): Tola_0084.
* 2-Polyprenyl-6-methoxyphenol <=> 2-Polyprenyl-6-methoxy-1,4-benzoquinone. 2-Polyprenyl-6-methoxyphenol + Oxygen <=> 2-Polyprenyl-6-methoxy-1,4-benzoquinone + H2O (R08773, EC 1.14.13.-). Catalysed by 2-octaprenyl-6-methoxyphenol hydroxylase: Tola_0929.
* 2-Polyprenyl-6-methoxy-1,4-benzoquinone <=> 2-Polyprenyl-3-methyl-6-methoxy-1,4-benzoquinone. 2-Polyprenyl-6-methoxy-1,4-benzoquinone + S-Adenosyl-L-methionine <=> 2-Polyprenyl-3-methyl-6-methoxy-1,4-benzoquinone + S-Adenosyl-L-homocysteine (R08774). Catalysed by demethylmenaquinone methyltransferase / 2-methoxy-6-polyprenyl-1,4-benzoquinol methylase: Tola_0333.
* 2-Polyprenyl-3-methyl-6-methoxy-1,4-benzoquinone <=> 2-Polyprenyl-3-methyl-5-hydroxy-6-methoxy-1,4-benzoquinone. 2-Polyprenyl-3-methyl-6-methoxy-1,4-benzoquinone + Reduced acceptor + Oxygen <=> 2-Polyprenyl-3-methyl-5-hydroxy-6-methoxy-1,4-benzoquinone + Acceptor + H2O (R08775, EC 1.14.13.-). Catalysed by 3-demethoxyubiquinol 3-hydroxylase: Tola_0788.
* Links Ubiquinol and Ubiquinone. 2 Ubiquinol + Oxygen + 4 H+ <=> 2 Ubiquinone + 2 H2O + 4 H+ (R11325, EC 7.1.1.7). Catalysed by cytochrome bd ubiquinol oxidase subunit I: Tola_2710; cytochrome bd ubiquinol oxidase subunit II: Tola_2709.
* Links Ubiquinol and Ubiquinone. 2 Ubiquinol + Oxygen + 8 H+ <=> 2 Ubiquinone + 2 H2O + 8 H+ (R11335, EC 7.1.1.3). Catalysed by cytochrome o ubiquinol oxidase subunit II: Tola_2086; cytochrome o ubiquinol oxidase subunit I: Tola_2085.
* meso-2,6-Diaminoheptanedioate <=> UDP-N-acetylmuramoyl-L-alanyl-gamma-D-glutamyl-meso-2,6-diaminopimelate. ATP + UDP-N-acetylmuramoyl-L-alanyl-D-glutamate + meso-2,6-Diaminoheptanedioate <=> ADP + Orthophosphate + UDP-N-acetylmuramoyl-L-alanyl-gamma-D-glutamyl-meso-2,6-diaminopimelate (R02788, EC 6.3.2.13). Catalysed by UDP-N-acetylmuramoyl-L-alanyl-D-glutamate--2,6-diaminopimelate ligase: Tola_0520.
* UDP-N-acetylmuramoyl-L-alanyl-gamma-D-glutamyl-meso-2,6-diaminopimelate <=> UDP-N-acetylmuramoyl-L-alanyl-D-glutamyl-6-carboxy-L-lysyl-D-alanyl-D-alanine. ATP + UDP-N-acetylmuramoyl-L-alanyl-gamma-D-glutamyl-meso-2,6-diaminopimelate + D-Alanyl-D-alanine <=> ADP + Orthophosphate + UDP-N-acetylmuramoyl-L-alanyl-D-glutamyl-6-carboxy-L-lysyl-D-alanyl-D-alanine (R04617, EC 6.3.2.10). Catalysed by UDP-N-acetylmuramoyl-tripeptide--D-alanyl-D-alanine ligase: Tola_0521.
* UDP-N-acetylmuramoyl-L-alanyl-D-glutamyl-6-carboxy-L-lysyl-D-alanyl-D-alanine <=> Undecaprenyl-diphospho-N-acetylmuramoyl-L-alanyl-D-glutamyl-meso-2,6-diaminopimeloyl-D-alanyl-D-alanine. UDP-N-acetylmuramoyl-L-alanyl-D-glutamyl-6-carboxy-L-lysyl-D-alanyl-D-alanine + di-trans,poly-cis-Undecaprenyl phosphate <=> UMP + Undecaprenyl-diphospho-N-acetylmuramoyl-L-alanyl-D-glutamyl-meso-2,6-diaminopimeloyl-D-alanyl-D-alanine (R05630, EC 2.7.8.13). Catalysed by phospho-N-acetylmuramoyl-pentapeptide-transferase: Tola_0522.
* Undecaprenyl-diphospho-N-acetylmuramoyl-L-alanyl-D-glutamyl-meso-2,6-diaminopimeloyl-D-alanyl-D-alanine <=> Undecaprenyl-diphospho-N-acetylmuramoyl-(N-acetylglucosamine)-L-alanyl-D-glutamyl-meso-2,6-diaminopimeloyl-D-alanyl-D-alanine. Undecaprenyl-diphospho-N-acetylmuramoyl-L-alanyl-D-glutamyl-meso-2,6-diaminopimeloyl-D-alanyl-D-alanine + UDP-N-acetyl-alpha-D-glucosamine <=> Undecaprenyl-diphospho-N-acetylmuramoyl-(N-acetylglucosamine)-L-alanyl-D-glutamyl-meso-2,6-diaminopimeloyl-D-alanyl-D-alanine + UDP (R05032, EC 2.4.1.227). Catalysed by UDP-N-acetylglucosamine--N-acetylmuramyl-(pentapeptide) pyrophosphoryl-undecaprenol N-acetylglucosamine transferase: Tola_0525.
* UDP-glucose <=> D-Glucose 1-phosphate. UDP-glucose + H2O <=> UMP + D-Glucose 1-phosphate (R00287, EC 3.6.1.9). Catalysed by nucleoside triphosphate diphosphatase: Tola_2744.
* Sucrose <=> D-Glucose + D-Fructose. Sucrose + H2O <=> D-Fructose + D-Glucose (R00801, EC 3.2.1.20, 3.2.1.26). Catalysed by alpha-glucosidase: Tola_2886; beta-fructofuranosidase: Tola_0814.
* Sucrose <=> D-Fructose. Sucrose + Amylose <=> D-Fructose + Amylose (R01823, EC 2.4.1.4). Catalysed by amylosucrase: Tola_1339.
* alpha,alpha'-Trehalose 6-phosphate <=> D-Glucose. H2O + alpha,alpha'-Trehalose 6-phosphate <=> D-Glucose + D-Glucose 6-phosphate (R00837, EC 3.2.1.122, 3.2.1.93). Catalysed by trehalose-6-phosphate hydrolase: Tola_0164; maltose-6'-phosphate glucosidase: Tola_2655.
* Cellobiose <=> D-Glucose. Cellobiose + H2O <=> 2 D-Glucose (R00306, EC 3.2.1.21). Catalysed by beta-glucosidase: Tola_1517, Tola_1809.
* Cellodextrin <=> Cellobiose. Cellodextrin + (n-2) H2O <=> (n-2) D-Glucose + Cellobiose (R02887, EC 3.2.1.21). Catalysed by beta-glucosidase: Tola_1517, Tola_1809.
* beta-D-Glucoside <=> D-Glucose. beta-D-Glucoside + H2O <=> D-Glucose + ROH (R03527, EC 3.2.1.21). Catalysed by beta-glucosidase: Tola_1517, Tola_1809.
* D-Glucarate <=> 5-Dehydro-4-deoxy-D-glucarate. D-Glucarate <=> 5-Dehydro-4-deoxy-D-glucarate + H2O (R02752, EC 4.2.1.40). Catalysed by glucarate dehydratase: Tola_2582.
* 5-Dehydro-4-deoxy-D-glucarate <=> 2-Hydroxy-3-oxopropanoate. 5-Dehydro-4-deoxy-D-glucarate <=> Pyruvate + 2-Hydroxy-3-oxopropanoate (R02754, EC 4.1.2.20). Catalysed by 2-dehydro-3-deoxyglucarate aldolase: Tola_2581.
* D-Glucarate <=> 2-Dehydro-3-deoxy-D-glucarate. D-Glucarate <=> 2-Dehydro-3-deoxy-D-glucarate + H2O (R08056, EC 4.2.1.40). Catalysed by glucarate dehydratase: Tola_2582.
* L-Xylulose <=> L-Xylulose 1-phosphate. ATP + L-Xylulose <=> ADP + L-Xylulose 1-phosphate (R01902, EC 2.7.1.5). Catalysed by rhamnulokinase: Tola_1043.
* L-Xylulose 1-phosphate <=> Glycolaldehyde. L-Xylulose 1-phosphate <=> Glycerone phosphate + Glycolaldehyde (R01785, EC 4.1.2.19). Catalysed by rhamnulose-1-phosphate aldolase: Tola_1034.
* L-Arabinose <=> L-Ribulose (R01761, EC 5.3.1.4). Catalysed by L-arabinose isomerase: Tola_2162.
* O-Succinyl-L-homoserine <=> 2-Oxobutanoate. O-Succinyl-L-homoserine + H2O <=> 2-Oxobutanoate + Succinate + Ammonia (R00999, EC 2.5.1.48). Catalysed by cystathionine gamma-synthase: Tola_0128.
* O-Succinyl-L-homoserine <=> L-Homocysteine. O-Succinyl-L-homoserine + Hydrogen sulfide <=> L-Homocysteine + Succinate (R01288, EC 2.5.1.48). Catalysed by cystathionine gamma-synthase: Tola_0128.
* (Indol-3-yl)acetamide <=> Indole-3-acetate. (Indol-3-yl)acetamide + H2O <=> Indole-3-acetate + Ammonia (R03096, EC 3.5.1.4). Catalysed by amidase: Tola_1958.
* 3-Hydroxyanthranilate <=> Cinnavalininate. 2 3-Hydroxyanthranilate + 4 Oxygen <=> Cinnavalininate + 2 Superoxide + 2 Hydrogen peroxide + 2 H+ (R02670, EC 1.11.1.21). Catalysed by catalase-peroxidase: Tola_0995.
* Nicotinate D-ribonucleotide <=> Nicotinate. Nicotinate D-ribonucleotide + Diphosphate + ADP + Orthophosphate <=> Nicotinate + 5-Phospho-alpha-D-ribose 1-diphosphate + ATP + H2O + H+ (R01724, EC 6.3.4.21). Catalysed by nicotinate phosphoribosyltransferase: Tola_0586.
* Nicotinate D-ribonucleotide <=> Deamino-NAD+. Deamino-NAD+ + H2O <=> AMP + Nicotinate D-ribonucleotide (R03004, EC 3.6.1.9). Catalysed by nucleoside triphosphate diphosphatase: Tola_2744.
* Nicotinate D-ribonucleotide <=> Nicotinate D-ribonucleoside. Nicotinate D-ribonucleotide + H2O <=> Nicotinate D-ribonucleoside + Orthophosphate (R03346, EC 3.1.3.5). Catalysed by 5'-nucleotidase: Tola_0807; 5'/3'-nucleotidase: Tola_2737.
* Nicotinate D-ribonucleoside <=> Nicotinate. Nicotinate D-ribonucleoside + Orthophosphate <=> Nicotinate + alpha-D-Ribose 1-phosphate + H+ (R02295, EC 2.4.2.1). Catalysed by purine-nucleoside phosphorylase: Tola_2597.
* NAD+ <=> NADP+. ATP + NAD+ <=> ADP + NADP+ (R00104, EC 2.7.1.23). Catalysed by NAD+ kinase: Tola_2259.
* NAD+ <=> NADP+. NADPH + NAD+ + H+ <=> NADP+ + NADH + H+ (R13176, EC 7.1.1.1). Catalysed by proton-translocating NAD(P)+ transhydrogenase subunit alpha: Tola_2797; proton-translocating NAD(P)+ transhydrogenase subunit beta: Tola_2796.
* dGDP <=> dGTP. dGTP + Pyruvate <=> dGDP + Phosphoenolpyruvate (R01858, EC 2.7.1.40). Catalysed by pyruvate kinase: Tola_0603.
* dGDP <=> dGMP. ATP + dGMP <=> ADP + dGDP (R02090, EC 2.7.4.8). Catalysed by guanylate kinase: Tola_0180.
* dCDP <=> dCMP. ATP + dCMP <=> ADP + dCDP (R01665, EC 2.7.4.25). Catalysed by CMP/dCMP kinase: Tola_1558.
* GDP-mannose <=> GDP-D-mannuronate. GDP-mannose + H2O + 2 NAD+ <=> GDP-D-mannuronate + 2 NADH + 2 H+ (R00880, EC 1.1.1.132). Catalysed by GDP-mannose 6-dehydrogenase: Tola_1407.
* GDP-D-mannuronate <=> (beta-D-Mannuronate)n. GDP-D-mannuronate + (beta-D-Mannuronate)n <=> (beta-D-Mannuronate)n + GDP (R08692, EC 2.4.1.33). Catalysed by mannuronan synthase: Tola_1408; mannuronan synthase: Tola_1409.
* (beta-D-Mannuronate)n <=> (Alginate)n (R08693, EC 5.1.3.37). Catalysed by mannuronan 5-epimerase: Tola_1417.
* (Alginate)n <=> Oligouronide with 4-deoxy-alpha-L-erythro-hex-4-enopyranuronosyl group (R03706, EC 4.2.2.3). Catalysed by poly(beta-D-mannuronate) lyase: Tola_1413.
* L-Alanine <=> Pyruvate. L-Alanine + NAD+ + H2O <=> Pyruvate + Ammonia + NADH + H+ (R00396, EC 1.4.1.1). Catalysed by alanine dehydrogenase: Tola_2315.
* L-Alanine <=> D-Alanine (R00401, EC 5.1.1.1). Catalysed by alanine racemase: Tola_2726.
* L-Citrulline <=> L-Arginine. L-Arginine + H2O <=> L-Citrulline + Ammonia (R00552, EC 3.5.3.6). Catalysed by arginine deiminase: Tola_2459.
* 4-Guanidinobutanamide <=> 4-Guanidinobutanoate. 4-Guanidinobutanamide + H2O <=> 4-Guanidinobutanoate + Ammonia (R03180, EC 3.5.1.4). Catalysed by amidase: Tola_1958.
* D-Arginine <=> 5-Guanidino-2-oxopentanoate. D-Arginine + 2-Oxo acid <=> 5-Guanidino-2-oxopentanoate + D-Amino acid (R02924, EC 2.6.1.21). Catalysed by D-alanine transaminase: Tola_0563.
* Indole <=> L-Tryptophan. L-Serine + Indole <=> L-Tryptophan + H2O (R00674, EC 4.2.1.20). Catalysed by tryptophan synthase alpha chain: Tola_0939; tryptophan synthase beta chain: Tola_0940.
* Pyridoxal phosphate <=> Pyridoxamine phosphate. Pyridoxamine phosphate + H2O + Oxygen <=> Pyridoxal phosphate + Ammonia + Hydrogen peroxide (R00277, EC 1.4.3.5). Catalysed by pyridoxamine 5'-phosphate oxidase: Tola_0601.
* D-Gluconic acid <=> 6-Phospho-D-gluconate. ATP + D-Gluconic acid <=> ADP + 6-Phospho-D-gluconate (R01737, EC 2.7.1.12). Catalysed by gluconokinase: Tola_0227, Tola_0778.
* 2-Dehydro-3-deoxy-D-gluconate <=> (4S)-4,6-Dihydroxy-2,5-dioxohexanoate. 2-Dehydro-3-deoxy-D-gluconate + NAD+ <=> (4S)-4,6-Dihydroxy-2,5-dioxohexanoate + NADH + H+ (R01542, EC 1.1.1.127). Catalysed by 2-dehydro-3-deoxy-D-gluconate 5-dehydrogenase: Tola_3049.
* O-Phospho-L-serine <=> L-Cysteine. O-Phospho-L-serine + Hydrogen sulfide <=> L-Cysteine + Orthophosphate (R07274, EC 2.5.1.47). Catalysed by cysteine synthase: Tola_0627.
* Thiamine <=> Thiamin monophosphate. ATP + Thiamine <=> ADP + Thiamin monophosphate (R02134, EC 2.7.1.89). Catalysed by thiamine kinase: Tola_0763.
* Thymine <=> Thymidine. Thymidine + Orthophosphate <=> Thymine + 2-Deoxy-D-ribose 1-phosphate (R01570, EC 2.4.2.2). Catalysed by purine/pyrimidine-nucleoside phosphorylase: Tola_0192.
* dTTP <=> dTMP. dTTP + H2O <=> dTMP + Diphosphate (R11323, EC 3.6.1.9, 3.6.1.-). Catalysed by nucleoside triphosphate diphosphatase: Tola_2744; nucleoside triphosphate pyrophosphatase: Tola_0256.
* dTMP <=> Thymine. dTMP + H2O <=> Thymine + 2-Deoxy-D-ribose 1-phosphate (R12956, EC 3.2.2.10). Catalysed by pyrimidine/purine-5'-nucleotide nucleosidase: Tola_0491.
* Thymidine <=> dTMP. dTMP + H2O <=> Thymidine + Orthophosphate (R01569, EC 3.1.3.5, 3.1.3.89, 3.1.3.-). Catalysed by 5'-nucleotidase: Tola_0807; 5'/3'-nucleotidase: Tola_2737; 5'-deoxynucleotidase: Tola_2690; pyrimidine 5'-nucleotidase: Tola_1065.
* 7,8-Diaminononanoate <=> 8-Amino-7-(carboxyamino)nonanoate. 7,8-Diaminononanoate + CO2 <=> 8-Amino-7-(carboxyamino)nonanoate (R12933, EC 6.3.3.3). Catalysed by dethiobiotin synthetase: Tola_1100.
* Biotin <=> Biotinyl-5'-AMP. ATP + Biotin <=> Diphosphate + Biotinyl-5'-AMP (R01074, EC 6.3.4.15). Catalysed by BirA family transcriptional regulator, biotin operon repressor / biotin---[acetyl-CoA-carboxylase] ligase: Tola_2792.
* Biotinyl-5'-AMP <=> Holo-[carboxylase]. Biotinyl-5'-AMP + Apo-[carboxylase] <=> AMP + Holo-[carboxylase] (R05145, EC 6.3.4.15). Catalysed by BirA family transcriptional regulator, biotin operon repressor / biotin---[acetyl-CoA-carboxylase] ligase: Tola_2792.
* (S)-Allantoin <=> (R)(-)-Allantoin (R03925, EC 5.1.99.3). Catalysed by allantoin racemase: Tola_1965.
* Allantoate <=> (S)-Ureidoglycine. Allantoate + H2O <=> (S)-Ureidoglycine + Ammonia + CO2 (R02423, EC 3.5.3.9). Catalysed by allantoate deiminase: Tola_1954.
* Urea <=> Urea-1-carboxylate. ATP + Urea + HCO3- <=> ADP + Orthophosphate + Urea-1-carboxylate (R00774, EC 6.3.4.6). Catalysed by urea/guanidine carboxylase: Tola_2899.
* Urea-1-carboxylate <=> CO2. Urea-1-carboxylate + H2O <=> 2 CO2 + 2 Ammonia (R00005, EC 3.5.1.54). Catalysed by allophanate hydrolase: Tola_2898.
* Urea <=> HCO3-. Urea + 2 H2O <=> HCO3- + 2 Ammonia (R13420, EC 3.5.1.5). Catalysed by urease subunit alpha: Tola_1619; urease subunit beta: Tola_1620; urease subunit gamma: Tola_1621.
* HCO3- <=> CO2. HCO3- + H+ <=> CO2 + H2O (R10092, EC 4.2.1.1). Catalysed by carbonic anhydrase: Tola_3009; carbonic anhydrase: Tola_0382.
* (S)-Ureidoglycine <=> Glycine. (S)-Ureidoglycine + Glyoxylate <=> Glycine + Oxalureate (R10908, EC 2.6.1.112). Catalysed by (S)-ureidoglycine---glyoxylate transaminase: Tola_1955.
* Starch <=> Dextrin. Starch <=> Dextrin + Maltose (R02112, EC 3.2.1.1). Catalysed by alpha-amylase: Tola_0648.
* Maltodextrin <=> Maltose. Maltodextrin + H2O <=> Maltose (R11262, EC 3.2.1.1). Catalysed by alpha-amylase: Tola_0648.
* Maltose <=> D-Glucose. Maltose + H2O <=> 2 D-Glucose (R00028, EC 3.2.1.20). Catalysed by alpha-glucosidase: Tola_2886.
* Maltose <=> D-Glucose. Amylose + n D-Glucose <=> n Maltose (R05196, EC 2.4.1.25). Catalysed by 4-alpha-glucanotransferase: Tola_0043, Tola_2697.
* Tetrahydrobiopterin <=> 7,8-Dihydrobiopterin. Tetrahydrobiopterin + NADP+ <=> 7,8-Dihydrobiopterin + NADPH + H+ (R11765, EC 1.5.1.3). Catalysed by dihydrofolate reductase: Tola_2373.
* Naringenin 7-O-beta-D-glucoside <=> Naringin. Naringin + H2O <=> Naringenin 7-O-beta-D-glucoside + beta-L-Rhamnose (R13064, EC 3.2.1.40). Catalysed by alpha-L-rhamnosidase: Tola_1037.
* Naringenin <=> Naringenin 7-O-beta-D-glucoside. Naringenin 7-O-beta-D-glucoside + H2O <=> Naringenin + beta-D-Glucose (R13081, EC 3.2.1.21). Catalysed by beta-glucosidase: Tola_1517, Tola_1809.
* (S)-4-Hydroxymandelonitrile <=> Dhurrin. Dhurrin + H2O <=> (S)-4-Hydroxymandelonitrile + beta-D-Glucose (R10035, EC 3.2.1.21). Catalysed by beta-glucosidase: Tola_1517, Tola_1809.
* Reduced FMN <=> Prenylated FMNH2. Dimethylallyl phosphate + Reduced FMN <=> Prenylated FMNH2 + Orthophosphate (R11225, EC 2.5.1.129). Catalysed by flavin prenyltransferase: Tola_2539.
* L-Ribulose 5-phosphate <=> L-Ribulose. ATP + L-Ribulose <=> ADP + L-Ribulose 5-phosphate (R02439, EC 2.7.1.16). Catalysed by L-ribulokinase: Tola_2160.
* S-(Hydroxymethyl)glutathione <=> S-Formylglutathione. S-(Hydroxymethyl)glutathione + NAD+ <=> S-Formylglutathione + NADH + H+ (R06983, EC 1.1.1.284). Catalysed by S-(hydroxymethyl)glutathione dehydrogenase / alcohol dehydrogenase: Tola_2876.
* S-Formylglutathione <=> Formate. S-Formylglutathione + H2O <=> Formate + Glutathione (R00527, EC 3.1.2.12). Catalysed by S-formylglutathione hydrolase: Tola_2875.
* Molybdoenzyme molybdenum cofactor <=> Guanylyl molybdenum cofactor. Molybdoenzyme molybdenum cofactor + GTP <=> Guanylyl molybdenum cofactor + Diphosphate (R11581, EC 2.7.7.77). Catalysed by molybdenum cofactor guanylyltransferase: Tola_1759.
* 5-Oxoproline <=> L-Glutamate. ATP + 5-Oxoproline + 2 H2O <=> ADP + Orthophosphate + L-Glutamate (R00251, EC 3.5.2.9). Catalysed by 5-oxoprolinase (ATP-hydrolysing) subunit A: Tola_1858; 5-oxoprolinase (ATP-hydrolysing) subunit B: Tola_1860; 5-oxoprolinase (ATP-hydrolysing) subunit C: Tola_1859.
* Propanoate <=> Propanoyl phosphate. ATP + Propanoate <=> ADP + Propanoyl phosphate (R01353, EC 2.7.2.1, 2.7.2.15). Catalysed by acetate kinase: Tola_0878, Tola_1368, Tola_1896, Tola_2473; propionate kinase: Tola_1703.
* D-Tagatose 6-phosphate <=> D-Tagatose 1,6-bisphosphate. D-Tagatose 6-phosphate + ATP <=> D-Tagatose 1,6-bisphosphate + ADP (R03236, EC 2.7.1.11). Catalysed by 6-phosphofructokinase 1: Tola_1457; 6-phosphofructokinase 2: Tola_0407.
* D-Tagatose 6-phosphate <=> D-Tagatose 1,6-bisphosphate. CTP + D-Tagatose 6-phosphate <=> CDP + D-Tagatose 1,6-bisphosphate (R03237, EC 2.7.1.11). Catalysed by 6-phosphofructokinase 1: Tola_1457; 6-phosphofructokinase 2: Tola_0407.
* D-Tagatose 6-phosphate <=> D-Tagatose 1,6-bisphosphate. UTP + D-Tagatose 6-phosphate <=> UDP + D-Tagatose 1,6-bisphosphate (R03238, EC 2.7.1.11). Catalysed by 6-phosphofructokinase 1: Tola_1457; 6-phosphofructokinase 2: Tola_0407.
* D-Tagatose 6-phosphate <=> D-Tagatose 1,6-bisphosphate. ITP + D-Tagatose 6-phosphate <=> IDP + D-Tagatose 1,6-bisphosphate (R03239, EC 2.7.1.11). Catalysed by 6-phosphofructokinase 1: Tola_1457; 6-phosphofructokinase 2: Tola_0407.
* myo-Inositol 4-phosphate <=> myo-Inositol. myo-Inositol 4-phosphate + H2O <=> myo-Inositol + Orthophosphate (R01186, EC 3.1.3.25). Catalysed by myo-inositol-1(or 4)-monophosphatase: Tola_2076.
* Glycerone <=> Glycerol. Glycerol + NAD+ <=> Glycerone + NADH + H+ (R01034, EC 1.1.1.6). Catalysed by glycerol dehydrogenase: Tola_1892.
* Agmatine <=> N-Carbamoylputrescine. Agmatine + H2O <=> N-Carbamoylputrescine + Ammonia (R01416, EC 3.5.3.12). Catalysed by agmatine deiminase: Tola_0478.
* N-Carbamoylputrescine <=> Putrescine. N-Carbamoylputrescine + H2O <=> Putrescine + CO2 + Ammonia (R01152, EC 3.5.1.53). Catalysed by N-carbamoylputrescine amidase: Tola_0477.
* 3,4-Dihydroxymandelaldehyde <=> 3,4-Dihydroxyphenylethyleneglycol. 3,4-Dihydroxyphenylethyleneglycol + NAD+ <=> 3,4-Dihydroxymandelaldehyde + NADH + H+ (R04880, EC 1.1.1.1). Catalysed by S-(hydroxymethyl)glutathione dehydrogenase / alcohol dehydrogenase: Tola_2876; acetaldehyde dehydrogenase / alcohol dehydrogenase: Tola_2176.
* 3'-Phosphoadenylyl sulfate <=> Adenylyl sulfate. 3'-Phosphoadenylyl sulfate + H2O <=> Adenylyl sulfate + Orthophosphate (R00508, EC 3.1.3.7). Catalysed by 3'(2'), 5'-bisphosphate nucleotidase: Tola_0936.
* D-Galactose <=> D-Tagatose (R13545, EC 5.3.1.4). Catalysed by L-arabinose isomerase: Tola_2162.
* Arabinan <=> L-Arabinose. Arabinan + H2O <=> Arabinan + L-Arabinose (R01762, EC 3.2.1.55). Catalysed by alpha-L-arabinofuranosidase: Tola_1713.
* Lactose <=> alpha-D-Glucose + D-Galactose. Lactose + H2O <=> alpha-D-Glucose + D-Galactose (R01678, EC 3.2.1.23). Catalysed by beta-galactosidase: Tola_2910.
* Raffinose <=> Sucrose. Raffinose + H2O <=> D-Galactose + Sucrose (R01103, EC 3.2.1.22). Catalysed by alpha-galactosidase: Tola_2124; alpha-galactosidase: Tola_2117.
* Raffinose <=> Melibiose. Raffinose + H2O <=> Melibiose + D-Fructose (R02410, EC 3.2.1.26). Catalysed by beta-fructofuranosidase: Tola_0814.
* Melibiose <=> D-Glucose. Melibiose + H2O <=> D-Galactose + D-Glucose (R01101, EC 3.2.1.22). Catalysed by alpha-galactosidase: Tola_2124; alpha-galactosidase: Tola_2117.
* Stachyose <=> D-Gal alpha 1->6D-Gal alpha 1->6D-Glucose. Stachyose + H2O <=> D-Gal alpha 1->6D-Gal alpha 1->6D-Glucose + D-Fructose (R03635, EC 3.2.1.26). Catalysed by beta-fructofuranosidase: Tola_0814.
* D-Gal alpha 1->6D-Gal alpha 1->6D-Glucose <=> D-Galactose. D-Gal alpha 1->6D-Gal alpha 1->6D-Glucose + H2O <=> D-Galactose + Melibiose (R05549, EC 3.2.1.22). Catalysed by alpha-galactosidase: Tola_2124; alpha-galactosidase: Tola_2117.
* Raffinose <=> Stachyose. Stachyose + H2O <=> Raffinose + D-Galactose (R03634, EC 3.2.1.22). Catalysed by alpha-galactosidase: Tola_2124; alpha-galactosidase: Tola_2117.
* sn-Glycerol 3-phosphate <=> Glycerone phosphate. sn-Glycerol 3-phosphate + NAD+ <=> Glycerone phosphate + NADH + H+ (R00842, EC 1.1.1.94). Catalysed by glycerol-3-phosphate dehydrogenase (NAD(P)+): Tola_0509.
